Metabolic pathways - Chlamydia trachomatis L2b/Canada1 (part 3 of 3)
KEGG pathway ctlc01100
Organism: Chlamydia trachomatis L2b/Canada1 (Prokaryotes > Bacteria > Chlamydiota > Chlamydia)
Projected from a reference pathway through KEGG orthologs, so not all of it need apply to this organism.

Further reactions:
  L-Tyrosine <=> 3-(4-Hydroxyphenyl)pyruvate. L-Tyrosine + 2-Oxoglutarate <=> 3-(4-Hydroxyphenyl)pyruvate + L-Glutamate (R00734, EC 2.6.1.1). Catalysed by aspartate aminotransferase: L2BCAN1_00671.
  Dephospho-CoA <=> CoA. ATP + Dephospho-CoA <=> ADP + CoA (R00130, EC 2.7.1.24). Catalysed by dephospho-CoA kinase: L2BCAN1_00517.
  N-Acetyl-alpha-D-galactosamine 1-phosphate <=> UDP-N-acetyl-D-galactosamine. UTP + N-Acetyl-alpha-D-galactosamine 1-phosphate <=> Diphosphate + UDP-N-acetyl-D-galactosamine (R10183, EC 2.7.7.83). Catalysed by UDP-N-acetylglucosamine/UDP-N-acetylgalactosamine diphosphorylase: L2BCAN1_00757.
  L-Arginine <=> Agmatine. L-Arginine <=> Agmatine + CO2 (R00566, EC 4.1.1.19). Catalysed by arginine decarboxylase: L2BCAN1_00388.
  Sulfite <=> Hydrogen sulfide. Hydrogen sulfide + 3 NADP+ + 3 H2O <=> Sulfite + 3 NADPH + 3 H+ (R00858, EC 1.8.1.2). Catalysed by sulfite reductase (NADPH) flavoprotein alpha-component: L2BCAN1_00454.
  Dihydrolipoylprotein <=> Lipoylprotein. Dihydrolipoylprotein + NAD+ <=> Lipoylprotein + NADH + H+ (R03815, EC 1.8.1.4). Catalysed by dihydrolipoyl dehydrogenase: L2BCAN1_00585.
  Phenylpyruvate <=> L-Phenylalanine. L-Phenylalanine + 2-Oxoglutarate <=> Phenylpyruvate + L-Glutamate (R00694, EC 2.6.1.1). Catalysed by aspartate aminotransferase: L2BCAN1_00671.
  Starch <=> D-Glucose 1-phosphate. Starch + Orthophosphate <=> Amylose + D-Glucose 1-phosphate (R02111, EC 2.4.1.1). Catalysed by glycogen phosphorylase: L2BCAN1_00255; 4-alpha-glucanotransferase: L2BCAN1_00090.
  2-Oxoadipate <=> Glutaryl-CoA. 2-Oxoadipate + CoA + NAD+ <=> Glutaryl-CoA + CO2 + NADH + H+ (R01933, EC 1.2.1.-). Catalysed by dihydrolipoyl dehydrogenase: L2BCAN1_00585; 2-oxoglutarate dehydrogenase E2 component (dihydrolipoamide succinyltransferase): L2BCAN1_00057, L2BCAN1_00416.
  Malonyl-[acyl-carrier protein] + Hexadecanoyl-[acp] <=> 3-Oxostearoyl-[acp]. Hexadecanoyl-[acp] + Malonyl-[acyl-carrier protein] <=> 3-Oxostearoyl-[acp] + Acyl-carrier protein + CO2 (R07762, EC 2.3.1.179). Catalysed by 3-oxoacyl-[acyl-carrier-protein] synthase II: L2BCAN1_00820.
  3-Oxostearoyl-[acp] <=> (3R)-3-Hydroxyoctadecanoyl-[acyl-carrier protein]. 3-Oxostearoyl-[acp] + NADPH + H+ <=> (3R)-3-Hydroxyoctadecanoyl-[acyl-carrier protein] + NADP+ (R07763, EC 1.1.1.100). Catalysed by 3-oxoacyl-[acyl-carrier protein] reductase: L2BCAN1_00244.
  (3R)-3-Hydroxyoctadecanoyl-[acyl-carrier protein] <=> (2E)-Octadecenoyl-[acp]. (3R)-3-Hydroxyoctadecanoyl-[acyl-carrier protein] <=> (2E)-Octadecenoyl-[acp] + H2O (R07764, EC 2.3.1.-, 4.2.1.-). Catalysed by 3-hydroxyacyl-[acyl-carrier-protein] dehydratase: L2BCAN1_00559.
  (2E)-Octadecenoyl-[acp] <=> Octadecanoyl-[acyl-carrier protein]. (2E)-Octadecenoyl-[acp] + NADH + H+ <=> Octadecanoyl-[acyl-carrier protein] + NAD+ (R07765, EC 1.3.1.9). Catalysed by enoyl-[acyl-carrier protein] reductase I: L2BCAN1_00107.
  Octanoic acid <=> [Lipoyl-carrier protein E2]-N6-octanoyl-L-lysine. ATP + Octanoic acid + Lipoyl-carrier protein E2 <=> [Lipoyl-carrier protein E2]-N6-octanoyl-L-lysine + AMP + Diphosphate (R12429, EC 6.3.1.20). Catalysed by lipoate---protein ligase: L2BCAN1_00525.
  CoA <=> Acyl-carrier protein. CoA + Apo-[acyl-carrier protein] <=> Adenosine 3',5'-bisphosphate + Acyl-carrier protein (R01625, EC 2.7.8.7). Catalysed by holo-[acyl-carrier protein] synthase: L2BCAN1_00103.
  (4R)-4-Hydroxy-2-oxoglutarate <=> L-erythro-4-Hydroxyglutamate. L-erythro-4-Hydroxyglutamate + 2-Oxoglutarate <=> (4R)-4-Hydroxy-2-oxoglutarate + L-Glutamate (R05052, EC 2.6.1.1). Catalysed by aspartate aminotransferase: L2BCAN1_00671.
  alpha-D-Ribose 1,2-cyclic phosphate 5-phosphate <=> D-Ribose 1,5-bisphosphate. alpha-D-Ribose 1,2-cyclic phosphate 5-phosphate + H2O <=> D-Ribose 1,5-bisphosphate (R10205, EC 3.1.4.55). Catalysed by phosphoribosyl 1,2-cyclic phosphate phosphodiesterase: L2BCAN1_00395.
  Pyruvate <=> Acetyl-CoA. Pyruvate + CoA + NAD+ <=> Acetyl-CoA + CO2 + NADH + H+ (R00209, EC 1.2.1.104). Catalysed by pyruvate dehydrogenase E1 component subunit alpha: L2BCAN1_00252; pyruvate dehydrogenase E1 component subunit beta: L2BCAN1_00253; dihydrolipoyl dehydrogenase: L2BCAN1_00585; pyruvate dehydrogenase E2 component (dihydrolipoyllysine-residue acetyltransferase): L2BCAN1_00254.
  L-Cysteate <=> 3-Sulfopyruvate. L-Cysteate + 2-Oxoglutarate <=> 3-Sulfopyruvate + L-Glutamate (R02433, EC 2.6.1.1). Catalysed by aspartate aminotransferase: L2BCAN1_00671.
  D-Alanine <=> D-Alanyl-D-alanine. ATP + 2 D-Alanine <=> ADP + Orthophosphate + D-Alanyl-D-alanine (R01150, EC 6.3.2.4). Catalysed by D-alanine-D-alanine ligase: L2BCAN1_00812.
  3-Sulfinylpyruvate <=> 3-Sulfino-L-alanine. 3-Sulfino-L-alanine + 2-Oxoglutarate <=> 3-Sulfinylpyruvate + L-Glutamate (R02619, EC 2.6.1.1). Catalysed by aspartate aminotransferase: L2BCAN1_00671.
  L-Cysteine + [Enzyme]-cysteine <=> [Enzyme]-S-sulfanylcysteine. [Enzyme]-cysteine + L-Cysteine <=> [Enzyme]-S-sulfanylcysteine + L-Alanine (R07460, EC 2.8.1.7). Catalysed by cysteine desulfurase: L2BCAN1_00265, L2BCAN1_00763.
  Mercaptopyruvate <=> L-Cysteine. L-Cysteine + 2-Oxoglutarate <=> Mercaptopyruvate + Glutamate (R00896, EC 2.6.1.1). Catalysed by aspartate aminotransferase: L2BCAN1_00671.
  Phosphoenolpyruvate <=> Pyruvate. Nucleoside triphosphate + Pyruvate <=> NDP + Phosphoenolpyruvate (R02320, EC 2.7.1.40). Catalysed by pyruvate kinase: L2BCAN1_00344.
  2-Oxoglutarate <=> Succinyl-CoA. 2-Oxoglutarate + CoA + NAD+ <=> Succinyl-CoA + CO2 + NADH + H+ (R08549, EC 1.2.1.105). Catalysed by 2-oxoglutarate dehydrogenase E1 component: L2BCAN1_00056; dihydrolipoyl dehydrogenase: L2BCAN1_00585; 2-oxoglutarate dehydrogenase E2 component (dihydrolipoamide succinyltransferase): L2BCAN1_00057, L2BCAN1_00416.
  Itaconate <=> Itaconyl-CoA. ATP + Itaconate + CoA <=> ADP + Orthophosphate + Itaconyl-CoA (R02404, EC 6.2.1.5). Catalysed by succinyl-CoA synthetase alpha subunit: L2BCAN1_00876; succinyl-CoA synthetase beta subunit: L2BCAN1_00875.
  D-Fructose 6-phosphate <=> D-Fructose 1,6-bisphosphate. Diphosphate + D-Fructose 6-phosphate <=> Orthophosphate + D-Fructose 1,6-bisphosphate (R00764, EC 2.7.1.90). Catalysed by diphosphate-dependent phosphofructokinase: L2BCAN1_00210.
  GDP <=> GTP. GTP + Pyruvate <=> GDP + Phosphoenolpyruvate (R00430, EC 2.7.1.40). Catalysed by pyruvate kinase: L2BCAN1_00344.
  Xanthosine 5'-phosphate <=> Xanthosine. Xanthosine 5'-phosphate + H2O <=> Xanthosine + Orthophosphate (R02719, EC 3.1.3.5). Catalysed by 5'/3'-nucleotidase: L2BCAN1_00223.
  dGTP <=> dGMP. dGTP + H2O <=> dGMP + Diphosphate (R01855, EC 3.6.1.-). Catalysed by XTP/dITP diphosphohydrolase: L2BCAN1_00636.
  Deoxyguanosine <=> dGMP. dGMP + H2O <=> Deoxyguanosine + Orthophosphate (R01968, EC 3.1.3.5). Catalysed by 5'/3'-nucleotidase: L2BCAN1_00223.
  Dihydrofolate <=> Folate. Dihydrofolate + NAD+ <=> Folate + NADH + H+ (R02235, EC 1.5.1.3). Catalysed by dihydrofolate reductase: L2BCAN1_00643.
  Folate <=> Tetrahydrofolate. Tetrahydrofolate + 2 NAD+ <=> Folate + 2 NADH + 2 H+ (R00937, EC 1.5.1.3). Catalysed by dihydrofolate reductase: L2BCAN1_00643.
  Folinic acid <=> 5,10-Methenyltetrahydrofolate. ATP + Folinic acid + H+ <=> ADP + Orthophosphate + 5,10-Methenyltetrahydrofolate (R02301, EC 6.3.3.2). Catalysed by 5-formyltetrahydrofolate cyclo-ligase: L2BCAN1_00683.
  Tetrahydrofolate <=> 10-Formyltetrahydrofolate. L-Methionyl-tRNA + 10-Formyltetrahydrofolate <=> Tetrahydrofolate + N-Formylmethionyl-tRNA (R03940, EC 2.1.2.9). Catalysed by methionyl-tRNA formyltransferase: L2BCAN1_00557.
  Folate <=> Tetrahydrofolate. Tetrahydrofolate + 2 NADP+ <=> Folate + 2 NADPH + 2 H+ (R00940, EC 1.5.1.3). Catalysed by dihydrofolate reductase: L2BCAN1_00643.
  Dihydrofolate <=> Folate. Dihydrofolate + NADP+ <=> Folate + NADPH + H+ (R02236, EC 1.5.1.3). Catalysed by dihydrofolate reductase: L2BCAN1_00643.
  AMP <=> Adenine. AMP + H2O <=> Adenine + D-Ribose 5-phosphate (R00182, EC 3.2.2.4). Catalysed by AMP nucleosidase: L2BCAN1_00800.
  Adenosine <=> Adenine. Adenosine + Orthophosphate <=> Adenine + alpha-D-Ribose 1-phosphate (R01561, EC 2.4.2.1). Catalysed by purine-nucleoside/S-methyl-5'-thioadenosine phosphorylase / adenosine deaminase: L2BCAN1_00058.
  dATP <=> dADP. dATP + Pyruvate <=> dADP + Phosphoenolpyruvate (R01138, EC 2.7.1.40). Catalysed by pyruvate kinase: L2BCAN1_00344.
  dADP <=> dAMP. ATP + dAMP <=> ADP + dADP (R01547, EC 2.7.4.3). Catalysed by adenylate kinase: L2BCAN1_00131.
  dAMP <=> Deoxyadenosine. dAMP + H2O <=> Deoxyadenosine + Orthophosphate (R02088, EC 3.1.3.5). Catalysed by 5'/3'-nucleotidase: L2BCAN1_00223.
  Dimethylallyl diphosphate <=> tRNA containing 6-isopentenyladenosine. Dimethylallyl diphosphate + tRNA adenine <=> Diphosphate + tRNA containing 6-isopentenyladenosine (R01122, EC 2.5.1.75). Catalysed by tRNA dimethylallyltransferase: L2BCAN1_00816.
  3-Methyl-2-oxobutanoic acid <=> L-Valine. L-Valine + H2O + NAD+ <=> 3-Methyl-2-oxobutanoic acid + Ammonia + NADH + H+ (R01434, EC 1.4.1.9). Catalysed by leucine dehydrogenase: L2BCAN1_00823.
  3-Methyl-2-oxobutanoic acid <=> [Dihydrolipoyllysine-residue (2-methylpropanoyl)transferase] S-(2-methylpropanoyl)dihydrolipoyllysine. 3-Methyl-2-oxobutanoic acid + Enzyme N6-(lipoyl)lysine <=> [Dihydrolipoyllysine-residue (2-methylpropanoyl)transferase] S-(2-methylpropanoyl)dihydrolipoyllysine + CO2 (R01701, EC 1.2.4.4). Catalysed by 2-oxoisovalerate dehydrogenase E1 component: L2BCAN1_00353.
  2-Oxobutanoate <=> 2-(alpha-Hydroxypropyl)thiamine diphosphate. 2-Oxobutanoate + Thiamin diphosphate <=> 2-(alpha-Hydroxypropyl)thiamine diphosphate + CO2 (R10996, EC 1.2.4.4). Catalysed by 2-oxoisovalerate dehydrogenase E1 component: L2BCAN1_00353.
  2-(alpha-Hydroxypropyl)thiamine diphosphate <=> Enzyme N6-(S-propyldihydrolipoyl)lysine. 2-(alpha-Hydroxypropyl)thiamine diphosphate + Enzyme N6-(lipoyl)lysine <=> Enzyme N6-(S-propyldihydrolipoyl)lysine + Thiamin diphosphate (R10997, EC 1.2.4.4). Catalysed by 2-oxoisovalerate dehydrogenase E1 component: L2BCAN1_00353.
  (S)-3-Methyl-2-oxopentanoic acid <=> L-Isoleucine. L-Isoleucine + NAD+ + H2O <=> (S)-3-Methyl-2-oxopentanoic acid + Ammonia + NADH + H+ (R02196, EC 1.4.1.9). Catalysed by leucine dehydrogenase: L2BCAN1_00823.
  (S)-3-Methyl-2-oxopentanoic acid <=> [Dihydrolipoyllysine-residue (2-methylpropanoyl)transferase] S-(2-methylbutanoyl)dihydrolipoyllysine. (S)-3-Methyl-2-oxopentanoic acid + Enzyme N6-(lipoyl)lysine <=> [Dihydrolipoyllysine-residue (2-methylpropanoyl)transferase] S-(2-methylbutanoyl)dihydrolipoyllysine + CO2 (R04225, EC 1.2.4.4). Catalysed by 2-oxoisovalerate dehydrogenase E1 component: L2BCAN1_00353.
  D-Fructose 1-phosphate <=> Glycerone phosphate. D-Fructose 1-phosphate <=> Glycerone phosphate + D-Glyceraldehyde (R02568, EC 4.1.2.13). Catalysed by fructose-bisphosphate aldolase, class I: L2BCAN1_00220.
  CTP <=> CMP. CTP + H2O <=> CMP + Diphosphate (R00515, EC 3.6.1.-). Catalysed by nucleoside triphosphate pyrophosphatase: L2BCAN1_00362.
  CMP <=> Cytidine. CMP + H2O <=> Cytidine + Orthophosphate (R00511, EC 3.1.3.5). Catalysed by 5'/3'-nucleotidase: L2BCAN1_00223.
  CDP <=> CMP. ATP + CMP <=> ADP + CDP (R00512, EC 2.7.4.25). Catalysed by CMP/dCMP kinase: L2BCAN1_00472.
  dCTP <=> dUTP. dCTP + H2O <=> dUTP + Ammonia (R02325, EC 3.5.4.13). Catalysed by dCTP deaminase: L2BCAN1_00041.
  dUDP <=> dUMP. ATP + dUMP <=> ADP + dUDP (R02098, EC 2.7.4.9). Catalysed by dTMP kinase: L2BCAN1_00190.
  L-Serine <=> 5,10-Methylenetetrahydromethanopterin. L-Serine + 5,6,7,8-Tetrahydromethanopterin <=> 5,10-Methylenetetrahydromethanopterin + Glycine + H2O (R09099, EC 2.1.2.1). Catalysed by glycine hydroxymethyltransferase: L2BCAN1_00451.
  Uroporphyrinogen I <=> Coproporphyrinogen I. Uroporphyrinogen I <=> Coproporphyrinogen I + 4 CO2 (R04972, EC 4.1.1.37). Catalysed by uroporphyrinogen decarboxylase: L2BCAN1_00793.
  UMP <=> UTP. UTP + H2O <=> UMP + Diphosphate (R00662, EC 3.6.1.-). Catalysed by nucleoside triphosphate pyrophosphatase: L2BCAN1_00362.
  UMP <=> Uridine. UMP + H2O <=> Uridine + Orthophosphate (R00963, EC 3.1.3.5). Catalysed by 5'/3'-nucleotidase: L2BCAN1_00223.
  Thiamin diphosphate <=> Thiamin triphosphate. Thiamin diphosphate + ADP <=> Thiamin triphosphate + AMP (R11319, EC 2.7.4.3). Catalysed by adenylate kinase: L2BCAN1_00131.
  2-Polyprenyl-6-methoxy-1,4-benzoquinone <=> 2-Polyprenyl-3-methyl-6-methoxy-1,4-benzoquinone. 2-Polyprenyl-6-methoxy-1,4-benzoquinone + S-Adenosyl-L-methionine <=> 2-Polyprenyl-3-methyl-6-methoxy-1,4-benzoquinone + S-Adenosyl-L-homocysteine (R08774). Catalysed by demethylmenaquinone methyltransferase / 2-methoxy-6-polyprenyl-1,4-benzoquinol methylase: L2BCAN1_00447.
  Links Ubiquinol and Ubiquinone. 2 Ubiquinol + Oxygen + 4 H+ <=> 2 Ubiquinone + 2 H2O + 4 H+ (R11325, EC 7.1.1.7). Catalysed by cytochrome bd ubiquinol oxidase subunit I: L2BCAN1_00014; cytochrome bd ubiquinol oxidase subunit II: L2BCAN1_00015.
  meso-2,6-Diaminoheptanedioate <=> UDP-N-acetylmuramoyl-L-alanyl-gamma-D-glutamyl-meso-2,6-diaminopimelate. ATP + UDP-N-acetylmuramoyl-L-alanyl-D-glutamate + meso-2,6-Diaminoheptanedioate <=> ADP + Orthophosphate + UDP-N-acetylmuramoyl-L-alanyl-gamma-D-glutamyl-meso-2,6-diaminopimelate (R02788, EC 6.3.2.13). Catalysed by UDP-N-acetylmuramoyl-L-alanyl-D-glutamate--2,6-diaminopimelate ligase: L2BCAN1_00276.
  UDP-N-acetylmuramoyl-L-alanyl-gamma-D-glutamyl-meso-2,6-diaminopimelate <=> UDP-N-acetylmuramoyl-L-alanyl-D-glutamyl-6-carboxy-L-lysyl-D-alanyl-D-alanine. ATP + UDP-N-acetylmuramoyl-L-alanyl-gamma-D-glutamyl-meso-2,6-diaminopimelate + D-Alanyl-D-alanine <=> ADP + Orthophosphate + UDP-N-acetylmuramoyl-L-alanyl-D-glutamyl-6-carboxy-L-lysyl-D-alanyl-D-alanine (R04617, EC 6.3.2.10). Catalysed by UDP-N-acetylmuramoyl-tripeptide--D-alanyl-D-alanine ligase: L2BCAN1_00806.
  UDP-N-acetylmuramoyl-L-alanyl-D-glutamyl-6-carboxy-L-lysyl-D-alanyl-D-alanine <=> Undecaprenyl-diphospho-N-acetylmuramoyl-L-alanyl-D-glutamyl-meso-2,6-diaminopimeloyl-D-alanyl-D-alanine. UDP-N-acetylmuramoyl-L-alanyl-D-glutamyl-6-carboxy-L-lysyl-D-alanyl-D-alanine + di-trans,poly-cis-Undecaprenyl phosphate <=> UMP + Undecaprenyl-diphospho-N-acetylmuramoyl-L-alanyl-D-glutamyl-meso-2,6-diaminopimeloyl-D-alanyl-D-alanine (R05630, EC 2.7.8.13). Catalysed by phospho-N-acetylmuramoyl-pentapeptide-transferase: L2BCAN1_00807.
  Undecaprenyl-diphospho-N-acetylmuramoyl-L-alanyl-D-glutamyl-meso-2,6-diaminopimeloyl-D-alanyl-D-alanine <=> Undecaprenyl-diphospho-N-acetylmuramoyl-(N-acetylglucosamine)-L-alanyl-D-glutamyl-meso-2,6-diaminopimeloyl-D-alanyl-D-alanine. Undecaprenyl-diphospho-N-acetylmuramoyl-L-alanyl-D-glutamyl-meso-2,6-diaminopimeloyl-D-alanyl-D-alanine + UDP-N-acetyl-alpha-D-glucosamine <=> Undecaprenyl-diphospho-N-acetylmuramoyl-(N-acetylglucosamine)-L-alanyl-D-glutamyl-meso-2,6-diaminopimeloyl-D-alanyl-D-alanine + UDP (R05032, EC 2.4.1.227). Catalysed by UDP-N-acetylglucosamine--N-acetylmuramyl-(pentapeptide) pyrophosphoryl-undecaprenol N-acetylglucosamine transferase: L2BCAN1_00811.
  Nicotinate D-ribonucleotide <=> Nicotinate D-ribonucleoside. Nicotinate D-ribonucleotide + H2O <=> Nicotinate D-ribonucleoside + Orthophosphate (R03346, EC 3.1.3.5). Catalysed by 5'/3'-nucleotidase: L2BCAN1_00223.
  dGDP <=> dGTP. dGTP + Pyruvate <=> dGDP + Phosphoenolpyruvate (R01858, EC 2.7.1.40). Catalysed by pyruvate kinase: L2BCAN1_00344.
  dGDP <=> dGMP. ATP + dGMP <=> ADP + dGDP (R02090, EC 2.7.4.8). Catalysed by guanylate kinase: L2BCAN1_00032.
  dCDP <=> dCMP. ATP + dCMP <=> ADP + dCDP (R01665, EC 2.7.4.25). Catalysed by CMP/dCMP kinase: L2BCAN1_00472.
  4-Methyl-2-oxopentanoate <=> L-Leucine. L-Leucine + H2O + NAD+ <=> 4-Methyl-2-oxopentanoate + Ammonia + NADH + H+ (R01088, EC 1.4.1.9). Catalysed by leucine dehydrogenase: L2BCAN1_00823.
  Links Enzyme N6-(lipoyl)lysine + 4-Methyl-2-oxopentanoate and [Dihydrolipoyllysine-residue (2-methylpropanoyl)transferase] S-(3-methylbutanoyl)dihydrolipoyllysine. 4-Methyl-2-oxopentanoate + Enzyme N6-(lipoyl)lysine <=> [Dihydrolipoyllysine-residue (2-methylpropanoyl)transferase] S-(3-methylbutanoyl)dihydrolipoyllysine + CO2 (R01702, EC 1.2.4.4). Catalysed by 2-oxoisovalerate dehydrogenase E1 component: L2BCAN1_00353.
  Indole <=> L-Tryptophan. L-Serine + Indole <=> L-Tryptophan + H2O (R00674, EC 4.2.1.20). Catalysed by tryptophan synthase alpha chain: L2BCAN1_00172; tryptophan synthase beta chain: L2BCAN1_00171.
  dTTP <=> dTMP. dTTP + H2O <=> dTMP + Diphosphate (R11323, EC 3.6.1.-). Catalysed by nucleoside triphosphate pyrophosphatase: L2BCAN1_00362.
  Thymidine <=> dTMP. dTMP + H2O <=> Thymidine + Orthophosphate (R01569, EC 3.1.3.5). Catalysed by 5'/3'-nucleotidase: L2BCAN1_00223.
  Biotin <=> Biotinyl-5'-AMP. ATP + Biotin <=> Diphosphate + Biotinyl-5'-AMP (R01074, EC 6.3.4.15). Catalysed by BirA family transcriptional regulator, biotin operon repressor / biotin---[acetyl-CoA-carboxylase] ligase: L2BCAN1_00767.
  Biotinyl-5'-AMP <=> Holo-[carboxylase]. Biotinyl-5'-AMP + Apo-[carboxylase] <=> AMP + Holo-[carboxylase] (R05145, EC 6.3.4.15). Catalysed by BirA family transcriptional regulator, biotin operon repressor / biotin---[acetyl-CoA-carboxylase] ligase: L2BCAN1_00767.
  Maltose <=> D-Glucose. Amylose + n D-Glucose <=> n Maltose (R05196, EC 2.4.1.25). Catalysed by 4-alpha-glucanotransferase: L2BCAN1_00090.
  Tetrahydrobiopterin <=> 7,8-Dihydrobiopterin. Tetrahydrobiopterin + NADP+ <=> 7,8-Dihydrobiopterin + NADPH + H+ (R11765, EC 1.5.1.3). Catalysed by dihydrofolate reductase: L2BCAN1_00643.
  Reduced FMN <=> Prenylated FMNH2. Dimethylallyl phosphate + Reduced FMN <=> Prenylated FMNH2 + Orthophosphate (R11225, EC 2.5.1.129). Catalysed by flavin prenyltransferase: L2BCAN1_00225.
  D-Tagatose 6-phosphate <=> D-Tagatose 1,6-bisphosphate. D-Tagatose 6-phosphate + ATP <=> D-Tagatose 1,6-bisphosphate + ADP (R03236, EC 2.7.1.11). Catalysed by 6-phosphofructokinase 1: L2BCAN1_00208.
  D-Tagatose 6-phosphate <=> D-Tagatose 1,6-bisphosphate. CTP + D-Tagatose 6-phosphate <=> CDP + D-Tagatose 1,6-bisphosphate (R03237, EC 2.7.1.11). Catalysed by 6-phosphofructokinase 1: L2BCAN1_00208.
  D-Tagatose 6-phosphate <=> D-Tagatose 1,6-bisphosphate. UTP + D-Tagatose 6-phosphate <=> UDP + D-Tagatose 1,6-bisphosphate (R03238, EC 2.7.1.11). Catalysed by 6-phosphofructokinase 1: L2BCAN1_00208.
  D-Tagatose 6-phosphate <=> D-Tagatose 1,6-bisphosphate. ITP + D-Tagatose 6-phosphate <=> IDP + D-Tagatose 1,6-bisphosphate (R03239, EC 2.7.1.11). Catalysed by 6-phosphofructokinase 1: L2BCAN1_00208.
  3'-Phosphoadenylyl sulfate <=> Adenylyl sulfate. 3'-Phosphoadenylyl sulfate + H2O <=> Adenylyl sulfate + Orthophosphate (R00508, EC 3.1.3.7). Catalysed by 3'(2'), 5'-bisphosphate nucleotidase: L2BCAN1_00824.
  sn-Glycerol 3-phosphate <=> Glycerone phosphate. sn-Glycerol 3-phosphate + NAD+ <=> Glycerone phosphate + NADH + H+ (R00842, EC 1.1.1.94). Catalysed by glycerol-3-phosphate dehydrogenase (NAD(P)+): L2BCAN1_00756.
  sn-Glycerol 3-phosphate <=> Glycerone phosphate. sn-Glycerol 3-phosphate + NADP+ <=> Glycerone phosphate + NADPH + H+ (R00844, EC 1.1.1.94). Catalysed by glycerol-3-phosphate dehydrogenase (NAD(P)+): L2BCAN1_00756.
  CDP-diacylglycerol <=> Phosphatidylglycerophosphate. CDP-diacylglycerol + sn-Glycerol 3-phosphate <=> CMP + Phosphatidylglycerophosphate (R01801, EC 2.7.8.5). Catalysed by CDP-diacylglycerol---glycerol-3-phosphate 3-phosphatidyltransferase: L2BCAN1_00521, L2BCAN1_00846.
  D-Glucose 6-phosphate <=> D-Fructose 6-phosphate (R00771, EC 5.3.1.9). Catalysed by glucose-6-phosphate isomerase: L2BCAN1_00393.
  Cys-Gly <=> Glycine + L-Cysteine. Cys-Gly + H2O <=> L-Cysteine + Glycine (R00899, EC 3.4.11.1). Catalysed by leucyl aminopeptidase: L2BCAN1_00047.
  R-S-Cysteinylglycine <=> S-Substituted L-cysteine. R-S-Cysteinylglycine + H2O <=> S-Substituted L-cysteine + Glycine (R04951, EC 3.4.11.1). Catalysed by leucyl aminopeptidase: L2BCAN1_00047.
  ITP <=> IMP. ITP + H2O <=> IMP + Diphosphate (R00720, EC 3.6.1.66). Catalysed by XTP/dITP diphosphohydrolase: L2BCAN1_00636.
  ITP <=> IDP. ATP + IDP <=> ADP + ITP (R00722, EC 2.7.4.6). Catalysed by nucleoside-diphosphate kinase: L2BCAN1_00526.
  Acyl-[acyl-carrier protein] <=> trans-2,3-Dehydroacyl-[acyl-carrier protein]. Acyl-[acyl-carrier protein] + NADP+ <=> trans-2,3-Dehydroacyl-[acyl-carrier protein] + NADPH + H+ (R01404, EC 1.3.1.10). Catalysed by enoyl-[acyl-carrier protein] reductase I: L2BCAN1_00107.
  Deoxycytidine <=> dCMP. dCMP + H2O <=> Deoxycytidine + Orthophosphate (R01664, EC 3.1.3.5). Catalysed by 5'/3'-nucleotidase: L2BCAN1_00223.
  Nicotinamide-beta-riboside <=> Nicotinamide D-ribonucleotide. Nicotinamide D-ribonucleotide + H2O <=> Nicotinamide-beta-riboside + Orthophosphate (R02323, EC 3.1.3.5). Catalysed by 5'/3'-nucleotidase: L2BCAN1_00223.
  Deoxyuridine <=> dUMP. dUMP + H2O <=> Deoxyuridine + Orthophosphate (R02102, EC 3.1.3.5). Catalysed by 5'/3'-nucleotidase: L2BCAN1_00223.
  beta-D-Fructose 6-phosphate <=> alpha-D-Glucose 6-phosphate. alpha-D-Glucose 6-phosphate <=> beta-D-Fructose 6-phosphate (R02740, EC 5.3.1.9). Catalysed by glucose-6-phosphate isomerase: L2BCAN1_00393.
  3-Oxoacyl-[acyl-carrier protein] <=> (3R)-3-Hydroxyacyl-[acyl-carrier protein]. (3R)-3-Hydroxyacyl-[acyl-carrier protein] + NADP+ <=> 3-Oxoacyl-[acyl-carrier protein] + NADPH + H+ (R02767, EC 1.1.1.100). Catalysed by 3-oxoacyl-[acyl-carrier protein] reductase: L2BCAN1_00244.
  (3R)-3-Hydroxyacyl-[acyl-carrier protein] <=> trans-2,3-Dehydroacyl-[acyl-carrier protein]. (3R)-3-Hydroxyacyl-[acyl-carrier protein] <=> trans-2,3-Dehydroacyl-[acyl-carrier protein] + H2O (R10208, EC 4.2.1.59). Catalysed by 3-hydroxyacyl-[acyl-carrier-protein] dehydratase: L2BCAN1_00559.
  UDP-N-acetylmuramoyl-L-alanine <=> UDP-N-acetylmuramoyl-L-alanyl-D-glutamate. ATP + UDP-N-acetylmuramoyl-L-alanine + D-Glutamate <=> ADP + Orthophosphate + UDP-N-acetylmuramoyl-L-alanyl-D-glutamate (R02783, EC 6.3.2.9). Catalysed by UDP-N-acetylmuramoylalanine--D-glutamate ligase: L2BCAN1_00808.
  UDP-N-acetylmuramoyl-L-alanyl-gamma-D-glutamyl-L-lysine <=> UDPMurNAc(oyl-L-Ala-D-gamma-Glu-L-Lys-D-Ala-D-Ala). ATP + UDP-N-acetylmuramoyl-L-alanyl-gamma-D-glutamyl-L-lysine + D-Alanyl-D-alanine <=> ADP + Orthophosphate + UDPMurNAc(oyl-L-Ala-D-gamma-Glu-L-Lys-D-Ala-D-Ala) (R04573, EC 6.3.2.10). Catalysed by UDP-N-acetylmuramoyl-tripeptide--D-alanyl-D-alanine ligase: L2BCAN1_00806.
  UDPMurNAc(oyl-L-Ala-D-gamma-Glu-L-Lys-D-Ala-D-Ala) <=> MurAc(oyl-L-Ala-D-gamma-Glu-L-Lys-D-Ala-D-Ala)-diphospho-undecaprenol. UDPMurNAc(oyl-L-Ala-D-gamma-Glu-L-Lys-D-Ala-D-Ala) + di-trans,poly-cis-Undecaprenyl phosphate <=> UMP + MurAc(oyl-L-Ala-D-gamma-Glu-L-Lys-D-Ala-D-Ala)-diphospho-undecaprenol (R05629, EC 2.7.8.13). Catalysed by phospho-N-acetylmuramoyl-pentapeptide-transferase: L2BCAN1_00807.
  MurAc(oyl-L-Ala-D-gamma-Glu-L-Lys-D-Ala-D-Ala)-diphospho-undecaprenol <=> Undecaprenyl-diphospho-N-acetylmuramoyl-(N-acetylglucosamine)-L-alanyl-gamma-D-glutamyl-L-lysyl-D-alanyl-D-alanine. MurAc(oyl-L-Ala-D-gamma-Glu-L-Lys-D-Ala-D-Ala)-diphospho-undecaprenol + UDP-N-acetyl-alpha-D-glucosamine <=> Undecaprenyl-diphospho-N-acetylmuramoyl-(N-acetylglucosamine)-L-alanyl-gamma-D-glutamyl-L-lysyl-D-alanyl-D-alanine + UDP (R05662, EC 2.4.1.227). Catalysed by UDP-N-acetylglucosamine--N-acetylmuramyl-(pentapeptide) pyrophosphoryl-undecaprenol N-acetylglucosamine transferase: L2BCAN1_00811.
  XTP <=> Xanthosine 5'-phosphate. XTP + H2O <=> Xanthosine 5'-phosphate + Diphosphate (R02720, EC 3.6.1.66). Catalysed by XTP/dITP diphosphohydrolase: L2BCAN1_00636.
  3'-AMP <=> Adenosine. 3'-AMP + H2O <=> Adenosine + Orthophosphate (R01562, EC 3.1.3.6). Catalysed by 5'/3'-nucleotidase: L2BCAN1_00223.
  3'-UMP <=> Uridine. 3'-UMP + H2O <=> Uridine + Orthophosphate (R01877, EC 3.1.3.6). Catalysed by 5'/3'-nucleotidase: L2BCAN1_00223.
  L-Selenocysteine <=> L-Alanine + Hydrogen selenide. L-Selenocysteine + Reduced acceptor <=> Hydrogen selenide + L-Alanine + Acceptor (R03599, EC 4.4.1.16). Catalysed by cysteine desulfurase / selenocysteine lyase: L2BCAN1_00728.
  Glutaminyl-tRNA <=> L-Glutamyl-tRNA(Gln). Glutaminyl-tRNA + L-Glutamate + Orthophosphate + ADP <=> L-Glutamyl-tRNA(Gln) + L-Glutamine + ATP + H2O (R03905, EC 6.3.5.7). Catalysed by aspartyl-tRNA(Asn)/glutamyl-tRNA(Gln) amidotransferase subunit A: L2BCAN1_00004; aspartyl-tRNA(Asn)/glutamyl-tRNA(Gln) amidotransferase subunit B: L2BCAN1_00005; aspartyl-tRNA(Asn)/glutamyl-tRNA(Gln) amidotransferase subunit C: L2BCAN1_00003.
  3'-CMP <=> Cytidine. 3'-CMP + H2O <=> Cytidine + Orthophosphate (R02370, EC 3.1.3.6). Catalysed by 5'/3'-nucleotidase: L2BCAN1_00223.
  L-Selenomethionine <=> Selenomethionyl-tRNA(Met). ATP + L-Selenomethionine + tRNA(Met) <=> AMP + Diphosphate + Selenomethionyl-tRNA(Met) (R04773, EC 6.1.1.10). Catalysed by methionyl-tRNA synthetase: L2BCAN1_00034.
  Guanosine 3'-phosphate <=> Guanosine. Guanosine 3'-phosphate + H2O <=> Guanosine + Orthophosphate (R02148, EC 3.1.3.6). Catalysed by 5'/3'-nucleotidase: L2BCAN1_00223.
  (R)-Lipoate <=> Lipoyl-AMP. ATP + (R)-Lipoate <=> Diphosphate + Lipoyl-AMP (R07770, EC 6.3.1.20). Catalysed by lipoate---protein ligase: L2BCAN1_00525.
  (R)-Lipoate <=> Enzyme N6-(lipoyl)lysine. ATP + (R)-Lipoate + [Lipoyl-carrier protein]-L-lysine <=> Protein N6-(lipoyl)lysine + AMP + Diphosphate (R11143, EC 6.3.1.20). Catalysed by lipoate---protein ligase: L2BCAN1_00525.
  H. pylori KDO2-lipid IVA <=> Stearoyl-KDO2-lipid IVA. Octadecanoyl-[acyl-carrier protein] + H. pylori KDO2-lipid IVA <=> Stearoyl-KDO2-lipid IVA + Acyl-carrier protein (R12193, EC 2.3.1.-). Catalysed by Kdo2-lipid IVA lauroyltransferase/acyltransferase: L2BCAN1_00011.
  Acyl-[acyl-carrier protein] <=> Acyl phosphate. Acyl-[acyl-carrier protein] + Orthophosphate <=> Acyl phosphate + Acyl-carrier protein (R12240, EC 2.3.1.274). Catalysed by phosphate acyltransferase: L2BCAN1_00863.
  (R)-Lipoate <=> Lipoylprotein. ATP + (R)-Lipoate + Glycine cleavage system H <=> Lipoylprotein + AMP + Diphosphate (R12433, EC 6.3.1.20). Catalysed by lipoate---protein ligase: L2BCAN1_00525.
  Dihydrolipoate <=> Dihydrolipoyl-AMP. ATP + Dihydrolipoate <=> Dihydrolipoyl-AMP + Diphosphate (R12434). Catalysed by lipoate---protein ligase: L2BCAN1_00525.
  Acyl-[acyl-carrier protein] + Malonyl-[acyl-carrier protein] <=> 3-Oxoacyl-[acyl-carrier protein] + CO2 + Acyl-carrier protein (R02768, EC 2.3.1.179). Catalysed by 3-oxoacyl-[acyl-carrier-protein] synthase II: L2BCAN1_00820.

Other genes on the map:
  L2BCAN1_00314: V-type ATP synthase subunit A [K02117; EC 7.1.2.2, 7.2.2.1]
  L2BCAN1_00313: V-type ATP synthase subunit B [K02118]
  L2BCAN1_00312: V-type ATP synthase subunit D [K02120]
  L2BCAN1_00317: V-type ATP synthase subunit E [K02121]
  L2BCAN1_00311: V-type ATP synthase subunit I [K02123]
  L2BCAN1_00310: V-type ATP synthase subunit K [K02124]
  L2BCAN1_00277: peptidoglycan synthase FtsI [K03587; EC 3.4.16.4]
  L2BCAN1_00579: D-alanyl-D-alanine carboxypeptidase fraction C [K07258; EC 3.4.16.4]

Modules complete in this genome:
  Shikimate pathway, phosphoenolpyruvate + erythrose-4P => chorismate (M00022)
  Pyrimidine ribonucleotide biosynthesis, UMP => UDP/UTP,CDP/CTP (M00052)
  Deoxyribonucleotide biosynthesis, ADP/GDP/CDP/UDP => dATP/dGTP/dCTP/dUTP (M00053)
  Citrate cycle, second carbon oxidation, 2-oxoglutarate => oxaloacetate (M00011)
  Glycolysis, core module involving three-carbon compounds (M00002)
  Pentose phosphate pathway (Pentose phosphate cycle) (M00004)
  Pentose phosphate pathway, oxidative phase, glucose-6P => ribulose-5P (M00006)
  Pentose phosphate pathway, non-oxidative phase, fructose-6P => ribose-5P (M00007)
  Heme biosynthesis, plants and bacteria, glutamate => heme (M00121)
  Fatty acid biosynthesis, initiation (M00082)
  Fatty acid biosynthesis, elongation (M00083)
  Pyruvate oxidation, pyruvate => acetyl-CoA (M00307)
  Phosphatidylethanolamine (PE) biosynthesis, PA => PS => PE (M00093)
  Tetrahydrofolate biosynthesis, mediated by ribA and trpF, GTP => THF (M00840)
  Glycogen biosynthesis, glucose-1P => glycogen/starch (M00854)
  UDP-GlcNAc biosynthesis, prokaryotes, Fru-6P => UDP-GlcNAc (M00909)

Related pathways:
  Glycolysis / Gluconeogenesis; Citrate cycle (TCA cycle); Pentose phosphate pathway; Fructose and mannose metabolism; Fatty acid biosynthesis; Ubiquinone and other terpenoid-quinone biosynthesis; Oxidative phosphorylation; Purine metabolism; Pyrimidine metabolism; Alanine, aspartate and glutamate metabolism; Glycine, serine and threonine metabolism; Monobactam biosynthesis; Cysteine and methionine metabolism; Valine, leucine and isoleucine degradation; Valine, leucine and isoleucine biosynthesis; Lysine biosynthesis; Lysine degradation; Arginine and proline metabolism; Phenylalanine, tyrosine and tryptophan biosynthesis; Selenocompound metabolism; D-Amino acid metabolism; Glutathione metabolism; Starch and sucrose metabolism; Amino sugar and nucleotide sugar metabolism; Lipopolysaccharide biosynthesis; O-Antigen nucleotide sugar biosynthesis; Peptidoglycan biosynthesis; Glycerolipid metabolism; Glycerophospholipid metabolism; Pyruvate metabolism; Glyoxylate and dicarboxylate metabolism; Propanoate metabolism; One carbon pool by folate; Methane metabolism; Carbon fixation by Calvin cycle; Other carbon fixation pathways; Thiamine metabolism; Riboflavin metabolism; Nicotinate and nicotinamide metabolism; Pantothenate and CoA biosynthesis; Biotin metabolism; Lipoic acid metabolism; Folate biosynthesis; Porphyrin metabolism; Terpenoid backbone biosynthesis; Sulfur metabolism
